One subsystem of AGORA2 Lactobacillus delbrueckii subsp bulgaricus ATCC 11842, a genome-scale metabolic model of Lactobacillus delbrueckii subsp bulgaricus ATCC 11842, version 2.01: 3 reactions.
Reactions are grouped by the subsystem they have in other AGORA2 strains.

1. dihydrodipicolinate synthase, EC 4.3.3.7
   L-Aspartate 4-semialdehyde + Pyruvate -> 2,3-Dihydrodipicolinate + 2 Water + proton  (cytoplasm)

2. dihydrodipicolinate reductase (NADPH), EC 1.3.1.26
   2,3-Dihydrodipicolinate + proton + Nicotinamide adenine dinucleotide phosphate - reduced -> Nicotinamide adenine dinucleotide phosphate + 2,3,4,5-Tetrahydrodipicolinate  (cytoplasm)

3. 2,3,4,5-Tetrahydrodipicolinate conversion to L-2-Amino-6-oxopimelate (spontaneous)
   Water + proton + 2,3,4,5-Tetrahydrodipicolinate -> L-2-Amino-6-oxopimelate  (cytoplasm)

Subsystem: Lysine metabolism